One subsystem of AGORA2 Acinetobacter baumannii Naval 113, a genome-scale metabolic model of Acinetobacter baumannii Naval 113, version 2.01: 13 reactions and 14 genes.

1. 4-amino-5-hydroxymethyl-2-methylpyrimidine synthetase
   5-amino-1-(5-phospho-D-ribosyl)imidazole + H2O → 4-Amino-5-hydroxymethyl-2-methylpyrimidine + glycolaldehyde + 0.5 O2 + phosphate  (cytosol)
   Genes: ACINNAV113_RS21765

2. hydroxymethylpyrimidine kinase (ATP), EC 2.7.1.49
   4-Amino-5-hydroxymethyl-2-methylpyrimidine + ATP → 4-Amino-2-methyl-5-phosphomethylpyrimidine + ADP + H+  (cytosol)
   Genes: ACINNAV113_RS12115

3. phosphomethylpyrimidine kinase, EC 2.7.4.7
   4-Amino-2-methyl-5-phosphomethylpyrimidine + ATP → 2-Methyl-4-amino-5-hydroxymethylpyrimidine diphosphate + ADP  (cytosol)
   Genes: 903920.3.1414_18.peg

4. thiamine-phosphate diphosphorylase, EC 2.5.1.3
   2-Methyl-4-amino-5-hydroxymethylpyrimidine diphosphate + 4-Methyl-5-(2-phosphoethyl)-thiazole + H+ → Diphosphate + Thiamin monophosphate  (cytosol)
   Genes: ACINNAV113_RS23210

5. thiamine-phosphate kinase, EC 2.7.4.16
   ATP + Thiamin monophosphate → ADP + Thiamine diphosphate  (cytosol)
   Genes: ACINNAV113_RS19535

6. Thiamine-phosphate diphosphorylase
   2-Methyl-4-amino-5-hydroxymethylpyrimidine diphosphate + 4-Methyl-5-[2-(phosphonooxy)ethyl]-1,3-thiazole-2-carboxylate + 2 H+ ⇌ CO2 + Diphosphate + Thiamin monophosphate  (cytosol)
   Genes: 903920.3.3651_5.peg

7. 4-amino-2-methyl-5-phosphomethylpyrimidine synthetase
   5-amino-1-(5-phospho-D-ribosyl)imidazole + H2O + NAD+ → 4-Amino-2-methyl-5-phosphomethylpyrimidine + 2 Formate + 3 H+ + NADH  (cytosol)

8. 4-amino-2-methyl-5-phosphomethylpyrimidine synthetase
   5-amino-1-(5-phospho-D-ribosyl)imidazole + S-Adenosyl-L-methionine → 4-Amino-2-methyl-5-phosphomethylpyrimidine + carbon monoxide + 5-Deoxyadenosine + Formate + 2 H+ + L-methionine  (cytosol)
   Genes: 903920.3.3367_16.peg

9. Glycine oxidase, EC 1.4.3.19
   Glycine + O2 → Hydrogen peroxide + Iminoglycine  (cytosol)
   Genes: 903920.3.1337.peg

10. Thiazole synthase
   1-deoxy-D-xylulose 5-phosphate + Iminoglycine + Thiocarboxy-[ThiS protein] ⇌ 2-[(2R,5Z)-2-Carboxy-4-methylthiazol-5(2H)-ylidene]ethyl phosphate + 2 H2O + H+ + [ThiS protein]  (cytosol)
   Genes: 903920.3.2136.peg

11. Glycine oxidase, EC 1.4.3.19, 1.4.3.3
   Glycine + H2O + O2 → glyoxylate + Hydrogen peroxide + Ammonium  (cytosol)
   Genes: ACINNAV113_RS11715

12. hydroxyethylthiazole kinase, EC 2.7.1.50
   4-Methyl-5-(2-hydroxyethyl)-thiazole + ATP → 4-Methyl-5-(2-phosphoethyl)-thiazole + ADP + H+  (cytosol)
   Genes: ACINNAV113_RS05405

13. thiazole phosphate synthesis
   ATP + L-cysteine + 1-deoxy-D-xylulose 5-phosphate + L-tyrosine → 4-Hydroxy-benzyl alcohol + 4-Methyl-5-(2-phosphoethyl)-thiazole + L-alanine + AMP + CO2 + H2O + H+ + Diphosphate  (cytosol)
   Genes: unknown gene and ACINNAV113_RS15680 and unknown gene and ACINNAV113_RS15145 and ACINNAV113_RS15675 and unknown gene

Genes: ACINNAV113_RS21765, 903920.3.3367_16.peg, 903920.3.2136.peg, 903920.3.1337.peg, ACINNAV113_RS11715, ACINNAV113_RS05405, ACINNAV113_RS12115, 903920.3.1414_18.peg, ACINNAV113_RS15680, ACINNAV113_RS15145, ACINNAV113_RS15675, ACINNAV113_RS19535, ACINNAV113_RS23210, 903920.3.3651_5.peg

Subsystem: Thiamine metabolism